One subsystem of Lactobacillus agilis strain UMNLA8 (Tjmoutinho/Lactobacillus), a genome-scale metabolic model of Ligilactobacillus agilis: 3 reactions and 6 genes.
The model file names no subsystems; reactions are grouped by the subsystem or pathway that their identifiers have in BiGG, VMH, KEGG or MetaCyc, so a group may be only a fragment of its pathway.

- ATP + D-fructose-6-phosphate <=> ADP + H+ + D-fructose-1,6-bisphosphate in the cytosol. ATP:D-fructose-6-phosphate 1-phosphotransferase (EC 2.7.1.11), encoded by 1601_._8_._peg_._1523 or (1601_._8_._peg_._1452 or 1601_._8_._peg_._467).
- H2O + D-fructose-1,6-bisphosphate => Phosphate + D-fructose-6-phosphate in the cytosol. D-Fructose-1,6-bisphosphate 1-phosphohydrolase (EC 3.1.3.11), encoded by 1601_._8_._peg_._564 or 1601_._8_._peg_._2080.
- D-fructose-1,6-bisphosphate <=> Glycerone-phosphate + Glyceraldehyde3-phosphate in the cytosol. D-fructose-1,6-bisphosphate D-glyceraldehyde-3-phosphate-lyase (glycerone-phosphate-forming) (EC 4.1.2.13), encoded by 1601_._8_._peg_._375.

Subsystem: Methane metabolism